heterolactic fermentation in an organism or community that the file does not name
Subsystem of output_orthofinder_from_LF82 (PaulineGHG/aucomana), a genome-scale metabolic model of an organism or community that the file does not name. It holds 13 reactions and 16 genes.

1. enolase (2PGADEHYDRAT-RXN)
   2-phospho-D-glycerate <=> H2O + phosphoenolpyruvate  (cytosol)
   Genes: SF2794

2. Pyruvate kinase II (PEPDEPHOS-RXN)
   H+ + phosphoenolpyruvate + ADP => pyruvate + ATP  (cytosol)
   Genes: (SF1864) or (SF1705)

3. D-lactate dehydrogenase (DLACTDEHYDROGNAD-RXN)
   (R)-lactate + NAD+ <=> pyruvate + NADH + H+  (cytosol)
   Genes: (SF2218) or (SF1814)

4. alcohol dehydrogenase, propanol-preferring (ALCOHOL-DEHYDROG-RXN)
   ethanol + NAD+ <=> acetaldehyde + NADH + H+  (cytosol)
   Genes: SF1747

5. glyceraldehyde-3-phosphate dehydrogenase c (GAPOXNPHOSPHN-RXN)
   D-glyceraldehyde 3-phosphate + phosphate + NAD+ <=> H+ + 3-phospho-D-glyceroyl phosphate + NADH  (cytosol)
   Genes: (SF1795) or (SF1444)

6. Phosphoglycerate kinase (PHOSGLYPHOS-RXN)
   3-phospho-D-glycerate + ATP <=> 3-phospho-D-glyceroyl phosphate + ADP  (cytosol)
   Genes: SF2911

7. glucokinase (GLUCOKIN-RXN)
   D-glucopyranose + ATP => D-glucopyranose 6-phosphate + ADP + H+  (cytosol)
   Genes: SF2454

8. glucose-6-phosphate 1-dehydrogenase (GLU6PDEHYDROG-RXN)
   D-glucopyranose 6-phosphate + NADP+ => 6-phospho D-glucono-1,5-lactone + NADPH + H+  (cytosol)
   Genes: SF1862

9. 6-phosphogluconolactonase (6PGLUCONOLACT-RXN)
   6-phospho D-glucono-1,5-lactone + H2O => H+ + D-gluconate 6-phosphate  (cytosol)
   Genes: SF0888

10. glucose-6-phosphate isomerase (PGLUCISOM-RXN)
   D-glucopyranose 6-phosphate <=> β-D-fructofuranose 6-phosphate  (cytosol)
   Genes: SF4180

11. Phosphate acetyltransferase (PHOSACETYLTRANS-RXN)
   phosphate + acetyl-CoA <=> acetyl phosphate + CoA  (cytosol)
   Genes: SF2373

12. ribulose-phosphate 3-epimerase (RIBULP3EPIM-RXN)
   D-ribulose 5-phosphate <=> D-xylulose 5-phosphate  (cytosol)
   Genes: SF3404

13. phosphoglycerate mutase gpmB (RXN-15513)
   2-phospho-D-glycerate <=> 3-phospho-D-glycerate  (cytosol)
   Genes: SF4427

Genes: SF2794, SF0888, SF1747, SF2218, SF1814, SF1795, SF1444, SF1862, SF2454, SF1864, SF1705, SF4180, SF2373, SF2911, SF3404, SF4427